One subsystem of AGORA2 Escherichia coli KTE205, a genome-scale metabolic model of Escherichia coli KTE205, version 2.01: 5 reactions and 4 genes.

- Dimethylallyl diphosphate + Isopentenyl diphosphate -> Geranyl diphosphate + Diphosphate in the cytosol. Dimethylallyltranstransferase (EC 2.5.1.1), encoded by A15K_RS22960 and unknown gene and A15K_RS08015 and unknown gene.
- Geranyl diphosphate + Isopentenyl diphosphate -> Farnesyl diphosphate + Diphosphate in the cytosol. Geranyltranstransferase (EC 2.5.1.10), encoded by (A15K_RS22960 and unknown gene and A15K_RS08015 and unknown gene) or A15K_RS22960.
- Farnesyl diphosphate + Isopentenyl diphosphate -> 2-trans,6-trans,10-trans-geranylgeranyl diphosphate(3-) + Diphosphate in the cytosol. Farnesyltranstransferase (EC 2.5.1.29), encoded by A15K_RS08015.
- Farnesyl diphosphate + Isopentenyl diphosphate -> Diphosphate + trans,trans,cis-Geranylgeranyl diphosphate in the cytosol. Farnesyltranstransferase (Trans, Trans, Cis-Geranylgeranyl Diphosphate-Generating) (EC 2.5.1.-), encoded by A15K_RS00180.
- proton + Nicotinamide adenine dinucleotide - reduced + O2 + squalene -> (S)-2,3-epoxysqualene + Water + Nicotinamide adenine dinucleotide in the cytosol. Squalene epoxidase (nad[c]), encoded by WP_001540292.1.

Subsystem: Cholesterol metabolism